# Cardiolipin Biosynthesis CL(10:0/a-13:0/i-16:0/i-17:0) (SMP0179512, PW181204)

Organism: Homo sapiens
Category: Metabolite Pathway / Metabolic

## Description
Cardiolipin (CL) is an important component of the inner mitochondrial membrane where it constitutes about 20% of the total lipid composition. It is essential for the optimal function of numerous enzymes that are involved in mitochondrial energy metabolism (Wikipedia). Cardiolipin biosynthesis occurs mainly in the mitochondria, but there also exists an alternative synthesis route for CDP-diacylglycerol that takes place in the endoplasmic reticulum. This second route may supplement this pathway. All membrane-localized enzymes are coloured dark green in the image. First, dihydroxyacetone phosphate (or glycerone phosphate) from glycolysis is used by the cytosolic enzyme glycerol-3-phosphate dehydrogenase [NAD(+)] to synthesize sn-glycerol 3-phosphate. Second, the mitochondrial outer membrane enzyme glycerol-3-phosphate acyltransferase esterifies an acyl-group to the sn-1 position of sn-glycerol 3-phosphate to form 1-acyl-sn-glycerol 3-phosphate (lysophosphatidic acid or LPA). Third, the enzyme 1-acyl-sn-glycerol-3-phosphate acyltransferase converts LPA into phosphatidic acid (PA or 1,2-diacyl-sn-glycerol 3-phosphate) by esterifying an acyl-group to the sn-2 position of the glycerol backbone. PA is then transferred to the inner mitochondrial membrane to continue cardiolipin synthesis. Fourth, magnesium-dependent phosphatidate cytidylyltransferase catalyzes the conversion of PA into CDP-diacylglycerol. Fifth, CDP-diacylglycerol--glycerol-3-phosphate 3-phosphatidyltransferase synthesizes phosphatidylglycerophosphate (PGP). Sixth, phosphatidylglycerophosphatase and protein-tyrosine phosphatase dephosphorylates PGP to form phosphatidylglycerol (PG). Last, cardiolipin synthase catalyzes the synthesis of cardiolipin by transferring a phosphatidyl group from a second CDP-diacylglycerol to PG. It requires a divalent metal cation cofactor.

## Reactions among these elements
1. Dihydroxyacetone phosphate + NADH => Glycerol 3-phosphate + NAD; enzyme: Glycerol-3-phosphate dehydrogenase [NAD(+)], cytoplasmic (GPD1)
2. Decanoyl-CoA + Glycerol 3-phosphate => Coenzyme A + LysoPA(10:0/0:0); enzyme: Glycerol-3-phosphate acyltransferase (GPAM), glycerol-3-phosphate acyltransferase
3. LysoPA(10:0/0:0) + Anteisotridecanoyl-CoA => Coenzyme A + PA(10:0/a-13:0); enzyme: 1-Acyl-sn-glycerol-3-phosphate acyltransferase epsilon

## Proteins
Glycerol-3-phosphate dehydrogenase [NAD(+)], cytoplasmic (GPD1, P21695); 1-Acyl-sn-glycerol-3-phosphate acyltransferase epsilon (AGPAT5, Q9NUQ2); Phosphatidate cytidylyltransferase 2 (CDS2, O95674); CDP-diacylglycerol--glycerol-3-phosphate 3-phosphatidyltransferase, mitochondrial (PGS1, Q32NB8); Phosphatidylglycerophosphatase and protein-tyrosine phosphatase 1 (PTPMT1, Q8WUK0); Cardiolipin synthase (CRLS1, Q9UJA2); Glycerol-3-phosphate acyltransferase

## Genes in the diagram
GPAM

## Metabolites
Anteisotridecanoyl-CoA; CDP-DG(i-16:0/i-17:0); Coenzyme A; Cytidine monophosphate; Cytidine triphosphate; Decanoyl-CoA; Dihydroxyacetone phosphate; Glycerol 3-phosphate; Hydrogen Ion; LysoPA(10:0/0:0); NAD; NADH; PA(10:0/a-13:0); PG(16:0/16:0); Phosphate; Pyrophosphate; Water

## References
PMID 16678169, PMID 21173190, PMID 22409430, PMID 18238778, PMID 16460752, PMID 24549054, PMID 7772607, PMID 14702039, PMID 17974005